One subsystem of Path2Models BMID000000142339, a genome-scale metabolic model of Mycobacterium canettii CIPT 140070017: 27 reactions and 40 genes.
The model assigns no subsystems; reactions are grouped by the KEGG pathway of their KEGG reaction, so a group may be only a fragment of its pathway. Arrows are two-way because the pipeline did not curate directions.

reaction | equation | compartment | EC | gene rule | PMID
D-fructose-1,6-bisphosphate D-glyceraldehyde-3-phosphate-lyase (glycerone-phosphate-forming) | D-fructofuranose 1,6-bisphosphate(4-) <=> D-glyceraldehyde 3-phosphate + glycerone phosphate | intracellular | 4.1.2.13 | BN45_10405 | -
ATP:D-fructose-6-phosphate 1-phosphotransferase | H(+) + D-fructofuranose 1,6-bisphosphate(4-) + ADP <=> ATP + beta-D-fructofuranose 6-phosphate(2-) | intracellular | 2.7.1.11 | BN45_50323 or BN45_51436 or BN45_30141 | -
D-Fructose-1,6-bisphosphate 1-phosphohydrolase | H2O + D-fructofuranose 1,6-bisphosphate(4-) <=> beta-D-fructofuranose 6-phosphate(2-) + phosphate | intracellular | 3.1.3.11 | BN45_30141 or BN45_50323 or BN45_51436 | -
(S)-malate:NAD+ oxidoreductase | H(+) + NADH(2-) + oxaloacetate <=> NAD(+) + (S)-malate | intracellular | 1.1.1.299, 1.1.1.37, 1.1.1.38 | BN45_30303 | -
3-Phospho-D-glycerate:NAD+ 2-oxidoreductase | H(+) + NADH(2-) + 3-phospho-hydroxypyruvate <=> 3-phospho-D-glycerate + NAD(+) | intracellular | 1.1.1.95 | BN45_10835 or BN45_51416 | -
2-Phospho-D-glycerate 2,3-phosphomutase | 3-phospho-D-glycerate <=> 2-phospho-D-glycerate | intracellular | 5.4.2.1, 5.4.2.4 | BN45_10540 or BN45_110199 or BN45_50558 or BN45_50795 or BN45_60239 | -
2-phospho-D-glycerate hydro-lyase (phosphoenolpyruvate-forming) | H2O + phosphoenolpyruvate <=> 2-phospho-D-glycerate | intracellular | 4.2.1.11 | BN45_30057 | -
S-(hydroxymethyl)glutathione dehydrogenase | H(+) + NADH(2-) + S-formylglutathionate(1-) <=> S-(hydroxymethyl)glutathione(1-) + NAD(+) | intracellular | 1.-.-.-, 1.1.1.284 | BN45_20030 or BN45_60074 | -
methanol:NAD+ oxidoreductase | H(+) + NADH(2-) + formaldehyde <=> methanol + NAD(+) | intracellular | 1.1.1.244 | BN45_50178 | -
Methanol:oxygen oxidereductase | hydrogen peroxide + formaldehyde <=> methanol + dioxygen | intracellular | 1.1.3.13 | BN45_50178 | -
methanol:ferricytochrome-c oxidoreductase | 2 H(+) + 2 ferrocytochrome c + formaldehyde <=> methanol + 2 ferricytochrome c | intracellular | 1.1.2.7 | BN45_50178 | -
3-Phosphoserine:2-oxoglutarate aminotransferase | 2-oxoglutarate + O-phospho-L-serine <=> 3-phospho-hydroxypyruvate + L-glutamate | intracellular | 2.6.1.52 | BN45_20174 | -
L-glutamate:coenzyme F420-0 ligase (GDP-forming) | H(+) + F420-0(2-) + GTP + L-glutamate <=> H(+) + coenzyme F420-1(3-) + GDP(2-) + phosphate | intracellular | 6.3.2.31 | BN45_60292 | -
L-glutamate:coenzyme F420-1 ligase (GDP-forming) | H(+) + coenzyme F420-1(3-) + GTP + L-glutamate <=> H(+) + GDP(2-) + coenzyme gamma-F420-2(4-) + phosphate | intracellular | 6.3.2.34 | BN45_60292 | -
O-phospho-L-serine phosphohydrolase | H2O + O-phospho-L-serine <=> L-serine + phosphate | intracellular | 3.1.3.2, 3.1.3.26, 3.1.3.3, 3.1.3.8 | BN45_60023 | -
5,10-Methylenetetrahydrofolate:glycine hydroxymethyltransferase | (6R)-5,10-methylenetetrahydrofolate + H2O + glycine <=> L-serine + (6S)-5,6,7,8-tetrahydrofolate | intracellular | 2.1.2.1 | BN45_10082 or BN45_30135 or BN45_50537 | -
5,10-methylenetetrahydromethanopterin:glycine hydroxymethyltransferase | H2O + glycine + 5,10-methylenetetrahydromethanopterin(3-) <=> L-serine + 5,6,7,8-tetrahydromethanopterin(3-) | intracellular | 2.1.2.-, 2.1.2.1 | BN45_10082 or BN45_30135 | -
carbon monoxide dehydrogenase/acetyl-CoA synthase (CODH/ACS) | H(+) + acetyl-CoA(4-) + 5,6,7,8-tetrahydromethanopterin(3-) <=> CoA + 5-methyl-5,6,7,8-tetrahydromethanopterin + carbon monoxide(1+) | intracellular | 1.2.7.4, 1.2.99.2, 2.1.1.245, 2.3.1.-, 2.3.1.169 | BN45_10415 or BN45_10416 or BN45_10417 | -
L-Serine:glyoxylate aminotransferase | L-serine + glyoxylate <=> glycine + 3-hydroxypyruvate | intracellular | 2.6.1.45 | BN45_10082 or BN45_30135 | -
acetyl-CoA:phosphate acetyltransferase | CoA + acetyl phosphate(2-) <=> acetyl-CoA(4-) + phosphate | intracellular | 2.3.1.8 | BN45_10446 | -
Acetate:CoA ligase (AMP-forming) | diphosphate(3-) + AMP + acetyl-CoA(4-) <=> CoA + acetate + ATP | intracellular | 6.2.1.1 | BN45_110020 | -
ATP:acetate phosphotransferase | acetyl phosphate(2-) + ADP <=> acetate + ATP | intracellular | 2.7.2.1, 2.7.2.15 | BN45_10447 | -
pyruvate:ferredoxin 2-oxidoreductase (CoA-acetylating) | H(+) + CO(2) + reduced ferredoxin + acetyl-CoA(4-) <=> CoA + oxidized ferredoxin + pyruvate | intracellular | 1.2.7.-, 1.2.7.1 | BN45_10511 or BN45_20064 or BN45_20131 or BN45_50573 or BN45_50878 or BN45_50879 or BN45_50880 or BN45_60341 | -
ATP:pyruvate,water phosphotransferase | H2O + pyruvate + ATP <=> 2 H(+) + AMP + phosphoenolpyruvate + phosphate | intracellular | 2.7.9.2 | BN45_40085 | -
phosphate:oxaloacetate carboxy-lyase (adding phosphate;phosphoenolpyruvate-forming) | H(+) + oxaloacetate + phosphate <=> CO(2) + H2O + phosphoenolpyruvate | intracellular | 4.1.1.31 | BN45_10233 | -
(2S)-lactyl-2-diphospho-5'-guanosine:7,8-didemethyl-8-hydroxy-5-deazariboflavin lactylphosphotransferase | H(+) + GMP(3-) + F420-0(2-) <=> 7,8-didemethyl-8-hydroxy-5-deazariboflavin + L-lactyl-2-diphospho-5'-guanosine | intracellular | 2.7.8.28 | BN45_60291 | -
GTP:2-phospho-L-lactate guanylyltransferase | H(+) + (2S)-2-phospholactate + GTP <=> diphosphate(3-) + L-lactyl-2-diphospho-5'-guanosine | intracellular | 2.7.7.68 | BN45_51397 | -

Genes: BN45_10405, BN45_30057, BN45_10540, BN45_110199, BN45_50558, BN45_50795, BN45_60239, BN45_50323, BN45_51436, BN45_30141, BN45_110020, BN45_30303, BN45_10835, BN45_51416, BN45_20174, BN45_60023, BN45_10082, BN45_30135, BN45_50537, BN45_10446, BN45_10447, BN45_20030, BN45_60074, BN45_10415, BN45_10416, BN45_10417, BN45_60291, BN45_51397, BN45_60292, BN45_50178, BN45_10511, BN45_20064, BN45_20131, BN45_50573, BN45_50878, BN45_50879, BN45_50880, BN45_60341, BN45_10233, BN45_40085

Subsystem: Methane metabolism